ATP-driven transport in Pantoea dispersa
Subsystem of Pantoea.dispersa_15_model (LanCong07/maize), a genome-scale metabolic model of Pantoea dispersa. It holds 3 reactions.
The model file names no subsystems; reactions are grouped by the subsystem or pathway that their identifiers have in BiGG, VMH, KEGG or MetaCyc, so a group may be only a fragment of its pathway.

- ATP [cytosol] + H2O [cytosol] + L-Lysine [extracellular space] => ADP [cytosol] + H+ [cytosol] + L-Lysine [cytosol] + Phosphate [cytosol]. L-lysine transport via ABC system (EC 3.6.3.21), no gene assigned.
- ATP [cytosol] + H2O [cytosol] + L-Phenylalanine [extracellular space] => ADP [cytosol] + H+ [cytosol] + L-Phenylalanine [cytosol] + Phosphate [cytosol]. PHEabc, no gene assigned.
- ATP [cytosol] + H2O [cytosol] + L-Tyrosine [extracellular space] => ADP [cytosol] + H+ [cytosol] + Phosphate [cytosol] + L-Tyrosine [cytosol]. TYRabc, no gene assigned.